Terpenoid backbone biosynthesis in Pluralibacter gergoviae
Subsystem of 61647.65 (emmamglass/ProbioticsAndWomensHealth), a genome-scale metabolic model of Pluralibacter gergoviae. It holds 11 reactions and 12 genes.
The model file names no subsystems; reactions are grouped by the subsystem or pathway that their identifiers have in BiGG, VMH, KEGG or MetaCyc, so a group may be only a fragment of its pathway.
Gene identifiers with a prefix, such as pge:LG71_14940, appear to be sequence matches in KEGG and can belong to other species.

- 4--cytidine5-diphospho-2-C-methyl-D-erythritol + ATP <=> 2-phospho-4--cytidine5-diphospho-2-C-methyl-D-erythritol + ADP + H+ in the cytosol. Cdp-Me Kinase (EC 2.7.1.148), encoded by pge:LG71_14940 or rbd:ALSL_0934.
- 2-C-methyl-D-erythritol2-4-cyclodiphosphate + 2 H+ + 2 Reducedferredoxin <=> H2O + 1-Hydroxy-2-methyl-2-butenyl 4-diphosphate + 2 Oxidizedferredoxin in the cytosol. (E)-4-hydroxy-3-methylbut-2-en-1-yl-diphosphate:oxidized ferredoxin (EC 1.17.7.1), encoded by pge:LG71_10975.
- 1-Hydroxy-2-methyl-2-butenyl 4-diphosphate + NADH + H+ => H2O + NAD + DMAPP in the cytosol. (E)-4-hydroxy-3-methylbut-2-en-1-yl diphosphate reductase (EC 1.17.1.2), encoded by sth:STH1670 or pge:LG71_24875.
- Isopentenyldiphosphate <=> DMAPP in the cytosol. Isopentenylpyrophosphate Isomerase (EC 5.3.3.2), encoded by pge:LG71_08880 or fmr:Fuma_04616.
- Isopentenyldiphosphate + DMAPP => PPi + H+ + Geranyldiphosphate in the cytosol. (2E,6E)-farnesyl diphosphate synthetase (EC 2.5.1.1), encoded by pge:LG71_23230.
- Geranyldiphosphate + Isopentenyldiphosphate => PPi + H+ + Farnesyldiphosphate in the cytosol. (2E,6E)-farnesyl diphosphate synthase (EC 2.5.1.10), encoded by pge:LG71_23230.
- 5 Isopentenyldiphosphate + Farnesyldiphosphate => 5 PPi + 5 H+ + Farnesylfarnesylgeraniol in the cytosol. (2E,6E)-Farnesyl-Diphosphate:Isopentenyl-Diphosphate Farnesyltranstransferase (Adding 5 Isopentenyl Units) (EC 2.5.1.90), encoded by pge:LG71_01145.
- NADPH + H+ + 1-Hydroxy-2-methyl-2-butenyl 4-diphosphate => H2O + NADP + Isopentenyldiphosphate in the cytosol. (E)-4-hydroxy-3-methylbut-2-en-1-yl diphosphate reductase (EC 1.17.1.2), encoded by sth:STH1670 or pge:LG71_24875.
- trans,trans,cis-Geranylgeranyl diphosphate + 7 Isopentenyldiphosphate => 7 PPi + 7 H+ + Bactoprenyl diphosphate in the cytosol. Di-Trans,Poly-Cis-Decaprenyl-Diphosphate:Isopentenyl-Diphosphate (EC 2.5.1.31), encoded by pge:LG71_24205.
- CMP + 2-C-methyl-D-erythritol2-4-cyclodiphosphate => 2-phospho-4--cytidine5-diphospho-2-C-methyl-D-erythritol in the cytosol. 2-C-methyl-D-erythritol 2,4-cyclodiphosphate synthase (EC 4.6.1.12), encoded by pge:LG71_09515.
- 2-C-methyl-D-erythritol4-phosphate + NADP <=> NADPH + H+ + 1-deoxy-D-xylulose5-phosphate in the cytosol. 1-Deoxy-D-xylulose-5-phosphate isomeroreductase (EC 1.1.1.267), encoded by pge:LG71_24210.